One subsystem of Lactobacillus floricola DSM 23037 = JCM 16512 (Tjmoutinho/Lactobacillus), a genome-scale metabolic model of Holzapfeliella floricola DSM 23037 = JCM 16512: 4 reactions and 5 genes.
The model file names no subsystems; reactions are grouped by the subsystem or pathway that their identifiers have in BiGG, VMH, KEGG or MetaCyc, so a group may be only a fragment of its pathway.

reaction | equation | compartment | EC | gene rule | PMID
D-xylose aldose-ketose-isomerase | Xylose ⇌ D-Lyxulose | cytosol | 5.3.1.5 | 1423744_._4_._peg_._662 | -
UTP:alpha-D-glucose-1-phosphate uridylyltransferase | UTP + Glucose-1-phosphate ⇌ PPi + UDP-glucose | cytosol | 2.7.7.9 | 1423744_._4_._peg_._166 | -
L-Arabitol:NADP+ 1-oxidoreductase | NADP + L-Lyxitol ⇌ NADPH + H+ + L-Arabinose | cytosol | 1.1.1.21 | 1423744_._4_._peg_._1161 or 1423744_._4_._peg_._1166 | -
L-xylulose 1-phosphate glycolaldehyde-lyase (glycerone-phosphate-forming) | L-Xylulose 1-phosphate ⇌ Glycerone-phosphate + Glycolaldehyde | cytosol | 4.1.2.19 | 1423744_._4_._peg_._1115 | -

Genes: 1423744_._4_._peg_._662, 1423744_._4_._peg_._166, 1423744_._4_._peg_._1161, 1423744_._4_._peg_._1166, 1423744_._4_._peg_._1115

Subsystem: Pentose and glucuronate interconversions